1-acyl-sn-glycerol-3-phosphate acyltransferase epsilon (gene AGPAT5, UniProt Q9NUQ2, HMDBP03003, locus 8p23.1); also called 1-AGP acyltransferase 5, 1-AGPAT 5, 1-acylglycerol-3-phosphate O-acyltransferase 5, LPAAT-epsilon, Lysophosphatidic acid acyltransferase epsilon (part 1 of 90)

Organism: Homo sapiens
Type: enzyme
EC: 2.3.1.51
Location: Membrane; Multi-pass membrane protein (Potential)
General function: Involved in acyltransferase activity
Specific function: Converts lysophosphatidic acid (LPA) into phosphatidic acid by incorporating an acyl moiety at the sn-2 position of the glycerol backbone. Acts on LPA containing saturated or unsaturated fatty acids C15:0-C20:4 at the sn-1 position using C18:1-CoA as the acyl donor. Also acts on lysophosphatidylethanolamine using oleoyl-CoA, but not arachidonoyl-CoA, and lysophosphatidylinositol using arachidonoyl-CoA, but not oleoyl-CoA. Activity toward lysophosphatidylglycerol not detectable.
Domains: Acyltransferase (PF01553)

Reactions:
Acyl-CoA+1-acyl-sn-glycerol 3-phosphate = Coenzyme A+1,2-diacyl-sn-glycerol 3-phosphate (experimental data)

Pathways:
Cardiolipin Biosynthesis (SMP20986); Cardiolipin Biosynthesis (Barth Syndrome) (SMP0074684); Cardiolipin Biosynthesis CL(16:0/16:0/16:0/16:0) (SMP26954); Cardiolipin Biosynthesis CL(16:0/16:0/16:0/16:1(9Z)) (SMP26955); Cardiolipin Biosynthesis CL(16:0/16:0/16:0/18:0) (SMP26956); Cardiolipin Biosynthesis CL(16:0/16:0/16:0/18:1(11Z)) (SMP26957); Cardiolipin Biosynthesis CL(16:0/16:0/16:0/18:1(9Z)) (SMP26958); Cardiolipin Biosynthesis CL(16:0/16:0/16:0/18:2(9Z,12Z)) (SMP26959); Cardiolipin Biosynthesis CL(16:0/16:0/16:0/20:4(5Z,8Z,11Z,14Z)) (SMP26960); Cardiolipin Biosynthesis CL(16:0/16:0/16:0/22:5(4Z,7Z,10Z,13Z,16Z)) (SMP26961); Cardiolipin Biosynthesis CL(16:0/16:0/16:0/22:5(7Z,10Z,13Z,16Z,19Z)) (SMP26962); Cardiolipin Biosynthesis CL(16:0/16:0/16:0/22:6(4Z,7Z,10Z,13Z,16Z,19Z)) (SMP26963); Cardiolipin Biosynthesis CL(16:0/16:0/16:1(9Z)/16:0) (SMP26964); Cardiolipin Biosynthesis CL(16:0/16:0/16:1(9Z)/16:1(9Z)) (SMP26965); Cardiolipin Biosynthesis CL(16:0/16:0/16:1(9Z)/18:0) (SMP26966); Cardiolipin Biosynthesis CL(16:0/16:0/16:1(9Z)/18:1(11Z)) (SMP26967); Cardiolipin Biosynthesis CL(16:0/16:0/16:1(9Z)/18:1(9Z)) (SMP26968); Cardiolipin Biosynthesis CL(16:0/16:0/16:1(9Z)/18:2(9Z,12Z)) (SMP26969); Cardiolipin Biosynthesis CL(16:0/16:0/16:1(9Z)/20:4(5Z,8Z,11Z,14Z)) (SMP26970); Cardiolipin Biosynthesis CL(16:0/16:0/16:1(9Z)/22:5(4Z,7Z,10Z,13Z,16Z)) (SMP26971); Cardiolipin Biosynthesis CL(16:0/16:0/16:1(9Z)/22:5(7Z,10Z,13Z,16Z,19Z)) (SMP26972); Cardiolipin Biosynthesis CL(16:0/16:0/16:1(9Z)/22:6(4Z,7Z,10Z,13Z,16Z,19Z)) (SMP26973); Cardiolipin Biosynthesis CL(16:0/16:0/18:0/16:0) (SMP26974); Cardiolipin Biosynthesis CL(16:0/16:0/18:0/16:1(9Z)) (SMP26975); Cardiolipin Biosynthesis CL(16:0/16:0/18:0/18:0) (SMP26976); Cardiolipin Biosynthesis CL(16:0/16:0/18:0/18:1(11Z)) (SMP26977); Cardiolipin Biosynthesis CL(16:0/16:0/18:0/18:1(9Z)) (SMP26978); Cardiolipin Biosynthesis CL(16:0/16:0/18:0/18:2(9Z,12Z)) (SMP26979); Cardiolipin Biosynthesis CL(16:0/16:0/18:0/20:4(5Z,8Z,11Z,14Z)) (SMP26980); Cardiolipin Biosynthesis CL(16:0/16:0/18:0/22:5(4Z,7Z,10Z,13Z,16Z)) (SMP26981); Cardiolipin Biosynthesis CL(16:0/16:0/18:0/22:5(7Z,10Z,13Z,16Z,19Z)) (SMP26982); Cardiolipin Biosynthesis CL(16:0/16:0/18:0/22:6(4Z,7Z,10Z,13Z,16Z,19Z)) (SMP26983); Cardiolipin Biosynthesis CL(16:0/16:0/18:1(11Z)/16:0) (SMP26984); Cardiolipin Biosynthesis CL(16:0/16:0/18:1(11Z)/16:1(9Z)) (SMP26985); Cardiolipin Biosynthesis CL(16:0/16:0/18:1(11Z)/18:0) (SMP26986); Cardiolipin Biosynthesis CL(16:0/16:0/18:1(11Z)/18:1(11Z)) (SMP26987); Cardiolipin Biosynthesis CL(16:0/16:0/18:1(11Z)/18:1(9Z)) (SMP26988); Cardiolipin Biosynthesis CL(16:0/16:0/18:1(11Z)/18:2(9Z,12Z)) (SMP26989); Cardiolipin Biosynthesis CL(16:0/16:0/18:1(11Z)/20:4(5Z,8Z,11Z,14Z)) (SMP26990); Cardiolipin Biosynthesis CL(16:0/16:0/18:1(11Z)/22:5(4Z,7Z,10Z,13Z,16Z)) (SMP26991); Cardiolipin Biosynthesis CL(16:0/16:0/18:1(11Z)/22:5(7Z,10Z,13Z,16Z,19Z)) (SMP26992); Cardiolipin Biosynthesis CL(16:0/16:0/18:1(11Z)/22:6(4Z,7Z,10Z,13Z,16Z,19Z)) (SMP26993); Cardiolipin Biosynthesis CL(16:0/16:0/18:1(9Z)/16:0) (SMP26994); Cardiolipin Biosynthesis CL(16:0/16:0/18:1(9Z)/16:1(9Z)) (SMP26995); Cardiolipin Biosynthesis CL(16:0/16:0/18:1(9Z)/18:0) (SMP26996); Cardiolipin Biosynthesis CL(16:0/16:0/18:1(9Z)/18:1(11Z)) (SMP26997); Cardiolipin Biosynthesis CL(16:0/16:0/18:1(9Z)/18:1(9Z)) (SMP26998); Cardiolipin Biosynthesis CL(16:0/16:0/18:1(9Z)/18:2(9Z,12Z)) (SMP26999); Cardiolipin Biosynthesis CL(16:0/16:0/18:1(9Z)/20:4(5Z,8Z,11Z,14Z)) (SMP27000); Cardiolipin Biosynthesis CL(16:0/16:0/18:1(9Z)/22:5(4Z,7Z,10Z,13Z,16Z)) (SMP27001); Cardiolipin Biosynthesis CL(16:0/16:0/18:1(9Z)/22:5(7Z,10Z,13Z,16Z,19Z)) (SMP27002); Cardiolipin Biosynthesis CL(16:0/16:0/18:1(9Z)/22:6(4Z,7Z,10Z,13Z,16Z,19Z)) (SMP27003); Cardiolipin Biosynthesis CL(16:0/16:0/18:2(9Z,12Z)/16:0) (SMP27004); Cardiolipin Biosynthesis CL(16:0/16:0/18:2(9Z,12Z)/16:1(9Z)) (SMP27005); Cardiolipin Biosynthesis CL(16:0/16:0/18:2(9Z,12Z)/18:0) (SMP27006); Cardiolipin Biosynthesis CL(16:0/16:0/18:2(9Z,12Z)/18:1(11Z)) (SMP27007); Cardiolipin Biosynthesis CL(16:0/16:0/18:2(9Z,12Z)/18:1(9Z)) (SMP27008); Cardiolipin Biosynthesis CL(16:0/16:0/18:2(9Z,12Z)/18:2(9Z,12Z)) (SMP27009); Cardiolipin Biosynthesis CL(16:0/16:0/18:2(9Z,12Z)/20:4(5Z,8Z,11Z,14Z)) (SMP27010); Cardiolipin Biosynthesis CL(16:0/16:0/18:2(9Z,12Z)/22:5(4Z,7Z,10Z,13Z,16Z)) (SMP27011); Cardiolipin Biosynthesis CL(16:0/16:0/18:2(9Z,12Z)/22:5(7Z,10Z,13Z,16Z,19Z)) (SMP27012); Cardiolipin Biosynthesis CL(16:0/16:0/18:2(9Z,12Z)/22:6(4Z,7Z,10Z,13Z,16Z,19Z)) (SMP27013); Cardiolipin Biosynthesis CL(16:0/16:0/20:4(5Z,8Z,11Z,14Z)/16:0) (SMP27014); Cardiolipin Biosynthesis CL(16:0/16:0/20:4(5Z,8Z,11Z,14Z)/16:1(9Z)) (SMP27015); Cardiolipin Biosynthesis CL(16:0/16:0/20:4(5Z,8Z,11Z,14Z)/18:0) (SMP27016); Cardiolipin Biosynthesis CL(16:0/16:0/20:4(5Z,8Z,11Z,14Z)/18:1(11Z)) (SMP27017); Cardiolipin Biosynthesis CL(16:0/16:0/20:4(5Z,8Z,11Z,14Z)/18:1(9Z)) (SMP27018); Cardiolipin Biosynthesis CL(16:0/16:0/20:4(5Z,8Z,11Z,14Z)/18:2(9Z,12Z)) (SMP27019); Cardiolipin Biosynthesis CL(16:0/16:0/20:4(5Z,8Z,11Z,14Z)/20:4(5Z,8Z,11Z,14Z)) (SMP27020); Cardiolipin Biosynthesis CL(16:0/16:0/20:4(5Z,8Z,11Z,14Z)/22:5(4Z,7Z,10Z,13Z,16Z)) (SMP27021); Cardiolipin Biosynthesis CL(16:0/16:0/20:4(5Z,8Z,11Z,14Z)/22:5(7Z,10Z,13Z,16Z,19Z)) (SMP27022); Cardiolipin Biosynthesis CL(16:0/16:0/20:4(5Z,8Z,11Z,14Z)/22:6(4Z,7Z,10Z,13Z,16Z,19Z)) (SMP27023); Cardiolipin Biosynthesis CL(16:0/16:0/22:5(4Z,7Z,10Z,13Z,16Z)/16:0) (SMP27024); Cardiolipin Biosynthesis CL(16:0/16:0/22:5(4Z,7Z,10Z,13Z,16Z)/16:1(9Z)) (SMP27025); Cardiolipin Biosynthesis CL(16:0/16:0/22:5(4Z,7Z,10Z,13Z,16Z)/18:0) (SMP27026); Cardiolipin Biosynthesis CL(16:0/16:0/22:5(4Z,7Z,10Z,13Z,16Z)/18:1(11Z)) (SMP27027); Cardiolipin Biosynthesis CL(16:0/16:0/22:5(4Z,7Z,10Z,13Z,16Z)/18:1(9Z)) (SMP27028); Cardiolipin Biosynthesis CL(16:0/16:0/22:5(4Z,7Z,10Z,13Z,16Z)/18:2(9Z,12Z)) (SMP27029); Cardiolipin Biosynthesis CL(16:0/16:0/22:5(4Z,7Z,10Z,13Z,16Z)/20:4(5Z,8Z,11Z,14Z)) (SMP27030); Cardiolipin Biosynthesis CL(16:0/16:0/22:5(4Z,7Z,10Z,13Z,16Z)/22:5(4Z,7Z,10Z,13Z,16Z)) (SMP27031); Cardiolipin Biosynthesis CL(16:0/16:0/22:5(4Z,7Z,10Z,13Z,16Z)/22:5(7Z,10Z,13Z,16Z,19Z)) (SMP27032); Cardiolipin Biosynthesis CL(16:0/16:0/22:5(4Z,7Z,10Z,13Z,16Z)/22:6(4Z,7Z,10Z,13Z,16Z,19Z)) (SMP27033); Cardiolipin Biosynthesis CL(16:0/16:0/22:5(7Z,10Z,13Z,16Z,19Z)/16:0) (SMP27034); Cardiolipin Biosynthesis CL(16:0/16:0/22:5(7Z,10Z,13Z,16Z,19Z)/16:1(9Z)) (SMP27035); Cardiolipin Biosynthesis CL(16:0/16:0/22:5(7Z,10Z,13Z,16Z,19Z)/18:0) (SMP27036); Cardiolipin Biosynthesis CL(16:0/16:0/22:5(7Z,10Z,13Z,16Z,19Z)/18:1(11Z)) (SMP27037); Cardiolipin Biosynthesis CL(16:0/16:0/22:5(7Z,10Z,13Z,16Z,19Z)/18:1(9Z)) (SMP27038); Cardiolipin Biosynthesis CL(16:0/16:0/22:5(7Z,10Z,13Z,16Z,19Z)/18:2(9Z,12Z)) (SMP27039); Cardiolipin Biosynthesis CL(16:0/16:0/22:5(7Z,10Z,13Z,16Z,19Z)/20:4(5Z,8Z,11Z,14Z)) (SMP27040); Cardiolipin Biosynthesis CL(16:0/16:0/22:5(7Z,10Z,13Z,16Z,19Z)/22:5(4Z,7Z,10Z,13Z,16Z)) (SMP27041); Cardiolipin Biosynthesis CL(16:0/16:0/22:5(7Z,10Z,13Z,16Z,19Z)/22:5(7Z,10Z,13Z,16Z,19Z)) (SMP27042); Cardiolipin Biosynthesis CL(16:0/16:0/22:5(7Z,10Z,13Z,16Z,19Z)/22:6(4Z,7Z,10Z,13Z,16Z,19Z)) (SMP27044); Cardiolipin Biosynthesis CL(16:0/16:0/22:6(4Z,7Z,10Z,13Z,16Z,19Z)/16:0) (SMP27045); Cardiolipin Biosynthesis CL(16:0/16:0/22:6(4Z,7Z,10Z,13Z,16Z,19Z)/16:1(9Z)) (SMP27046); Cardiolipin Biosynthesis CL(16:0/16:0/22:6(4Z,7Z,10Z,13Z,16Z,19Z)/18:0) (SMP27047); Cardiolipin Biosynthesis CL(16:0/16:0/22:6(4Z,7Z,10Z,13Z,16Z,19Z)/18:1(11Z)) (SMP27048); Cardiolipin Biosynthesis CL(16:0/16:0/22:6(4Z,7Z,10Z,13Z,16Z,19Z)/18:1(9Z)) (SMP27049); Cardiolipin Biosynthesis CL(16:0/16:0/22:6(4Z,7Z,10Z,13Z,16Z,19Z)/18:2(9Z,12Z)) (SMP27050); Cardiolipin Biosynthesis CL(16:0/16:0/22:6(4Z,7Z,10Z,13Z,16Z,19Z)/20:4(5Z,8Z,11Z,14Z)) (SMP27051); Cardiolipin Biosynthesis CL(16:0/16:0/22:6(4Z,7Z,10Z,13Z,16Z,19Z)/22:5(4Z,7Z,10Z,13Z,16Z)) (SMP27052); Cardiolipin Biosynthesis CL(16:0/16:0/22:6(4Z,7Z,10Z,13Z,16Z,19Z)/22:5(7Z,10Z,13Z,16Z,19Z)) (SMP27053); Cardiolipin Biosynthesis CL(16:0/16:0/22:6(4Z,7Z,10Z,13Z,16Z,19Z)/22:6(4Z,7Z,10Z,13Z,16Z,19Z)) (SMP27054); Cardiolipin Biosynthesis CL(16:0/16:1(9Z)/16:0/16:1(9Z)) (SMP27055); Cardiolipin Biosynthesis CL(16:0/16:1(9Z)/16:0/18:1(11Z)) (SMP27056); Cardiolipin Biosynthesis CL(16:0/16:1(9Z)/16:0/18:1(9Z)) (SMP27057); Cardiolipin Biosynthesis CL(16:0/16:1(9Z)/16:0/18:2(9Z,12Z)) (SMP27058); Cardiolipin Biosynthesis CL(16:0/16:1(9Z)/16:0/20:4(5Z,8Z,11Z,14Z)) (SMP27059); Cardiolipin Biosynthesis CL(16:0/16:1(9Z)/16:0/22:5(4Z,7Z,10Z,13Z,16Z)) (SMP27060); Cardiolipin Biosynthesis CL(16:0/16:1(9Z)/16:0/22:5(7Z,10Z,13Z,16Z,19Z)) (SMP27061); Cardiolipin Biosynthesis CL(16:0/16:1(9Z)/16:0/22:6(4Z,7Z,10Z,13Z,16Z,19Z)) (SMP27062); Cardiolipin Biosynthesis CL(16:0/16:1(9Z)/16:1(9Z)/16:0) (SMP27063); Cardiolipin Biosynthesis CL(16:0/16:1(9Z)/16:1(9Z)/16:1(9Z)) (SMP27064); Cardiolipin Biosynthesis CL(16:0/16:1(9Z)/16:1(9Z)/18:0) (SMP27065); Cardiolipin Biosynthesis CL(16:0/16:1(9Z)/16:1(9Z)/18:1(11Z)) (SMP27066); Cardiolipin Biosynthesis CL(16:0/16:1(9Z)/16:1(9Z)/18:1(9Z)) (SMP27067); Cardiolipin Biosynthesis CL(16:0/16:1(9Z)/16:1(9Z)/18:2(9Z,12Z)) (SMP27068); Cardiolipin Biosynthesis CL(16:0/16:1(9Z)/16:1(9Z)/20:4(5Z,8Z,11Z,14Z)) (SMP27069); Cardiolipin Biosynthesis CL(16:0/16:1(9Z)/16:1(9Z)/22:5(4Z,7Z,10Z,13Z,16Z)) (SMP27070); Cardiolipin Biosynthesis CL(16:0/16:1(9Z)/16:1(9Z)/22:5(7Z,10Z,13Z,16Z,19Z)) (SMP27071); Cardiolipin Biosynthesis CL(16:0/16:1(9Z)/16:1(9Z)/22:6(4Z,7Z,10Z,13Z,16Z,19Z)) (SMP27072); Cardiolipin Biosynthesis CL(16:0/16:1(9Z)/18:0/16:0) (SMP27073); Cardiolipin Biosynthesis CL(16:0/16:1(9Z)/18:0/16:1(9Z)) (SMP27074); Cardiolipin Biosynthesis CL(16:0/16:1(9Z)/18:0/18:0) (SMP27075); Cardiolipin Biosynthesis CL(16:0/16:1(9Z)/18:1(11Z)/16:0) (SMP27076); Cardiolipin Biosynthesis CL(16:0/16:1(9Z)/18:1(11Z)/16:1(9Z)) (SMP27077); Cardiolipin Biosynthesis CL(16:0/16:1(9Z)/18:1(11Z)/18:1(11Z)) (SMP27078); Cardiolipin Biosynthesis CL(16:0/16:1(9Z)/18:1(11Z)/18:1(9Z)) (SMP27079); Cardiolipin Biosynthesis CL(16:0/16:1(9Z)/18:1(9Z)/16:0) (SMP27080); Cardiolipin Biosynthesis CL(16:0/16:1(9Z)/18:1(9Z)/16:1(9Z)) (SMP27081); Cardiolipin Biosynthesis CL(16:0/16:1(9Z)/18:1(9Z)/18:1(11Z)) (SMP27082); Cardiolipin Biosynthesis CL(16:0/16:1(9Z)/18:1(9Z)/18:1(9Z)) (SMP27083); Cardiolipin Biosynthesis CL(16:0/16:1(9Z)/18:2(9Z,12Z)/16:0) (SMP27084); Cardiolipin Biosynthesis CL(16:0/16:1(9Z)/18:2(9Z,12Z)/16:1(9Z)) (SMP27085); Cardiolipin Biosynthesis CL(16:0/16:1(9Z)/18:2(9Z,12Z)/18:2(9Z,12Z)) (SMP27086); Cardiolipin Biosynthesis CL(16:0/16:1(9Z)/20:4(5Z,8Z,11Z,14Z)/16:0) (SMP27087); Cardiolipin Biosynthesis CL(16:0/16:1(9Z)/20:4(5Z,8Z,11Z,14Z)/16:1(9Z)) (SMP27088); Cardiolipin Biosynthesis CL(16:0/16:1(9Z)/20:4(5Z,8Z,11Z,14Z)/20:4(5Z,8Z,11Z,14Z)) (SMP27089); Cardiolipin Biosynthesis CL(16:0/16:1(9Z)/22:5(4Z,7Z,10Z,13Z,16Z)/16:0) (SMP27090); Cardiolipin Biosynthesis CL(16:0/16:1(9Z)/22:5(4Z,7Z,10Z,13Z,16Z)/16:1(9Z)) (SMP27091); Cardiolipin Biosynthesis CL(16:0/16:1(9Z)/22:5(4Z,7Z,10Z,13Z,16Z)/22:5(4Z,7Z,10Z,13Z,16Z)) (SMP27092); Cardiolipin Biosynthesis CL(16:0/16:1(9Z)/22:5(4Z,7Z,10Z,13Z,16Z)/22:5(7Z,10Z,13Z,16Z,19Z)) (SMP27093); Cardiolipin Biosynthesis CL(16:0/16:1(9Z)/22:5(7Z,10Z,13Z,16Z,19Z)/16:0) (SMP27094); Cardiolipin Biosynthesis CL(16:0/16:1(9Z)/22:5(7Z,10Z,13Z,16Z,19Z)/16:1(9Z)) (SMP27095); Cardiolipin Biosynthesis CL(16:0/16:1(9Z)/22:5(7Z,10Z,13Z,16Z,19Z)/22:5(4Z,7Z,10Z,13Z,16Z)) (SMP27096); Cardiolipin Biosynthesis CL(16:0/16:1(9Z)/22:5(7Z,10Z,13Z,16Z,19Z)/22:5(7Z,10Z,13Z,16Z,19Z)) (SMP27097); Cardiolipin Biosynthesis CL(16:0/16:1(9Z)/22:6(4Z,7Z,10Z,13Z,16Z,19Z)/16:0) (SMP27098); Cardiolipin Biosynthesis CL(16:0/16:1(9Z)/22:6(4Z,7Z,10Z,13Z,16Z,19Z)/16:1(9Z)) (SMP27099); Cardiolipin Biosynthesis CL(16:0/16:1(9Z)/22:6(4Z,7Z,10Z,13Z,16Z,19Z)/22:6(4Z,7Z,10Z,13Z,16Z,19Z)) (SMP27100); Cardiolipin Biosynthesis CL(16:0/18:0/16:0/16:1(9Z)) (SMP27101); Cardiolipin Biosynthesis CL(16:0/18:0/16:0/18:0) (SMP27102); Cardiolipin Biosynthesis CL(16:0/18:0/16:0/18:1(11Z)) (SMP27103); Cardiolipin Biosynthesis CL(16:0/18:0/16:0/18:1(9Z)) (SMP27104); Cardiolipin Biosynthesis CL(16:0/18:0/16:0/18:2(9Z,12Z)) (SMP27105); Cardiolipin Biosynthesis CL(16:0/18:0/16:0/20:4(5Z,8Z,11Z,14Z)) (SMP27106); Cardiolipin Biosynthesis CL(16:0/18:0/16:0/22:5(4Z,7Z,10Z,13Z,16Z)) (SMP27107); Cardiolipin Biosynthesis CL(16:0/18:0/16:0/22:5(7Z,10Z,13Z,16Z,19Z)) (SMP27108); Cardiolipin Biosynthesis CL(16:0/18:0/16:0/22:6(4Z,7Z,10Z,13Z,16Z,19Z)) (SMP27109); Cardiolipin Biosynthesis CL(16:0/18:0/16:1(9Z)/16:0) (SMP27110); Cardiolipin Biosynthesis CL(16:0/18:0/16:1(9Z)/16:1(9Z)) (SMP27111); Cardiolipin Biosynthesis CL(16:0/18:0/16:1(9Z)/18:0) (SMP27112); Cardiolipin Biosynthesis CL(16:0/18:0/18:0/16:0) (SMP27113); Cardiolipin Biosynthesis CL(16:0/18:0/18:0/16:1(9Z)) (SMP27114); Cardiolipin Biosynthesis CL(16:0/18:0/18:0/18:0) (SMP27115); Cardiolipin Biosynthesis CL(16:0/18:0/18:0/18:1(11Z)) (SMP27116); Cardiolipin Biosynthesis CL(16:0/18:0/18:0/18:1(9Z)) (SMP27117); Cardiolipin Biosynthesis CL(16:0/18:0/18:0/18:2(9Z,12Z)) (SMP27118); Cardiolipin Biosynthesis CL(16:0/18:0/18:0/20:4(5Z,8Z,11Z,14Z)) (SMP27119); Cardiolipin Biosynthesis CL(16:0/18:0/18:0/22:5(4Z,7Z,10Z,13Z,16Z)) (SMP27120); Cardiolipin Biosynthesis CL(16:0/18:0/18:0/22:5(7Z,10Z,13Z,16Z,19Z)) (SMP27121); Cardiolipin Biosynthesis CL(16:0/18:0/18:0/22:6(4Z,7Z,10Z,13Z,16Z,19Z)) (SMP27122); Cardiolipin Biosynthesis CL(16:0/18:0/18:1(11Z)/16:0) (SMP27123); Cardiolipin Biosynthesis CL(16:0/18:0/18:1(11Z)/18:0) (SMP27124); Cardiolipin Biosynthesis CL(16:0/18:0/18:1(11Z)/18:1(11Z)) (SMP27125); Cardiolipin Biosynthesis CL(16:0/18:0/18:1(11Z)/18:1(9Z)) (SMP27126); Cardiolipin Biosynthesis CL(16:0/18:0/18:1(9Z)/16:0) (SMP27127); Cardiolipin Biosynthesis CL(16:0/18:0/18:1(9Z)/18:0) (SMP27128); Cardiolipin Biosynthesis CL(16:0/18:0/18:1(9Z)/18:1(11Z)) (SMP27129); Cardiolipin Biosynthesis CL(16:0/18:0/18:1(9Z)/18:1(9Z)) (SMP27130); Cardiolipin Biosynthesis CL(16:0/18:0/18:2(9Z,12Z)/16:0) (SMP27131); Cardiolipin Biosynthesis CL(16:0/18:0/18:2(9Z,12Z)/18:0) (SMP27132); Cardiolipin Biosynthesis CL(16:0/18:0/18:2(9Z,12Z)/18:2(9Z,12Z)) (SMP27133); Cardiolipin Biosynthesis CL(16:0/18:0/20:4(5Z,8Z,11Z,14Z)/16:0) (SMP27134); Cardiolipin Biosynthesis CL(16:0/18:0/20:4(5Z,8Z,11Z,14Z)/18:0) (SMP27135); Cardiolipin Biosynthesis CL(16:0/18:0/20:4(5Z,8Z,11Z,14Z)/20:4(5Z,8Z,11Z,14Z)) (SMP27136); Cardiolipin Biosynthesis CL(16:0/18:0/22:5(4Z,7Z,10Z,13Z,16Z)/16:0) (SMP27137); Cardiolipin Biosynthesis CL(16:0/18:0/22:5(4Z,7Z,10Z,13Z,16Z)/18:0) (SMP27138); Cardiolipin Biosynthesis CL(16:0/18:0/22:5(4Z,7Z,10Z,13Z,16Z)/22:5(4Z,7Z,10Z,13Z,16Z)) (SMP27139); Cardiolipin Biosynthesis CL(16:0/18:0/22:5(4Z,7Z,10Z,13Z,16Z)/22:5(7Z,10Z,13Z,16Z,19Z)) (SMP27140); Cardiolipin Biosynthesis CL(16:0/18:0/22:5(7Z,10Z,13Z,16Z,19Z)/16:0) (SMP27141); Cardiolipin Biosynthesis CL(16:0/18:0/22:5(7Z,10Z,13Z,16Z,19Z)/18:0) (SMP27142); Cardiolipin Biosynthesis CL(16:0/18:0/22:5(7Z,10Z,13Z,16Z,19Z)/22:5(4Z,7Z,10Z,13Z,16Z)) (SMP27143); Cardiolipin Biosynthesis CL(16:0/18:0/22:5(7Z,10Z,13Z,16Z,19Z)/22:5(7Z,10Z,13Z,16Z,19Z)) (SMP27144); Cardiolipin Biosynthesis CL(16:0/18:0/22:6(4Z,7Z,10Z,13Z,16Z,19Z)/16:0) (SMP27145); Cardiolipin Biosynthesis CL(16:0/18:0/22:6(4Z,7Z,10Z,13Z,16Z,19Z)/18:0) (SMP27146); Cardiolipin Biosynthesis CL(16:0/18:0/22:6(4Z,7Z,10Z,13Z,16Z,19Z)/22:6(4Z,7Z,10Z,13Z,16Z,19Z)) (SMP27147); Cardiolipin Biosynthesis CL(16:0/18:1(11Z)/16:0/18:1(11Z)) (SMP27148); Cardiolipin Biosynthesis CL(16:0/18:1(11Z)/16:0/18:1(9Z)) (SMP27149); Cardiolipin Biosynthesis CL(16:0/18:1(11Z)/16:0/18:2(9Z,12Z)) (SMP27150); Cardiolipin Biosynthesis CL(16:0/18:1(11Z)/16:0/20:4(5Z,8Z,11Z,14Z)) (SMP27151); Cardiolipin Biosynthesis CL(16:0/18:1(11Z)/16:0/22:5(4Z,7Z,10Z,13Z,16Z)) (SMP27152); Cardiolipin Biosynthesis CL(16:0/18:1(11Z)/16:0/22:5(7Z,10Z,13Z,16Z,19Z)) (SMP27153); Cardiolipin Biosynthesis CL(16:0/18:1(11Z)/16:0/22:6(4Z,7Z,10Z,13Z,16Z,19Z)) (SMP27154); Cardiolipin Biosynthesis CL(16:0/18:1(11Z)/16:1(9Z)/16:0) (SMP27155); Cardiolipin Biosynthesis CL(16:0/18:1(11Z)/16:1(9Z)/16:1(9Z)) (SMP27156); Cardiolipin Biosynthesis CL(16:0/18:1(11Z)/16:1(9Z)/18:1(11Z)) (SMP27157); Cardiolipin Biosynthesis CL(16:0/18:1(11Z)/16:1(9Z)/18:1(9Z)) (SMP27158); Cardiolipin Biosynthesis CL(16:0/18:1(11Z)/18:0/16:0) (SMP27159); Cardiolipin Biosynthesis CL(16:0/18:1(11Z)/18:0/18:0) (SMP27160); Cardiolipin Biosynthesis CL(16:0/18:1(11Z)/18:0/18:1(11Z)) (SMP27161); Cardiolipin Biosynthesis CL(16:0/18:1(11Z)/18:0/18:1(9Z)) (SMP27162); Cardiolipin Biosynthesis CL(16:0/18:1(11Z)/18:1(11Z)/16:0) (SMP27163); Cardiolipin Biosynthesis CL(16:0/18:1(11Z)/18:1(11Z)/16:1(9Z)) (SMP27164); Cardiolipin Biosynthesis CL(16:0/18:1(11Z)/18:1(11Z)/18:0) (SMP27165); Cardiolipin Biosynthesis CL(16:0/18:1(11Z)/18:1(11Z)/18:1(11Z)) (SMP27166); Cardiolipin Biosynthesis CL(16:0/18:1(11Z)/18:1(11Z)/18:1(9Z)) (SMP27167); Cardiolipin Biosynthesis CL(16:0/18:1(11Z)/18:1(11Z)/18:2(9Z,12Z)) (SMP27168); Cardiolipin Biosynthesis CL(16:0/18:1(11Z)/18:1(11Z)/20:4(5Z,8Z,11Z,14Z)) (SMP27169); Cardiolipin Biosynthesis CL(16:0/18:1(11Z)/18:1(11Z)/22:5(4Z,7Z,10Z,13Z,16Z)) (SMP27170); Cardiolipin Biosynthesis CL(16:0/18:1(11Z)/18:1(11Z)/22:5(7Z,10Z,13Z,16Z,19Z)) (SMP27171); Cardiolipin Biosynthesis CL(16:0/18:1(11Z)/18:1(11Z)/22:6(4Z,7Z,10Z,13Z,16Z,19Z)) (SMP27172); Cardiolipin Biosynthesis CL(16:0/18:1(11Z)/18:1(9Z)/16:0) (SMP27173); Cardiolipin Biosynthesis CL(16:0/18:1(11Z)/18:1(9Z)/16:1(9Z)) (SMP27174); Cardiolipin Biosynthesis CL(16:0/18:1(11Z)/18:1(9Z)/18:0) (SMP27175); Cardiolipin Biosynthesis CL(16:0/18:1(11Z)/18:1(9Z)/18:1(11Z)) (SMP27176); Cardiolipin Biosynthesis CL(16:0/18:1(11Z)/18:1(9Z)/18:1(9Z)) (SMP27177); Cardiolipin Biosynthesis CL(16:0/18:1(11Z)/18:1(9Z)/18:2(9Z,12Z)) (SMP27178); Cardiolipin Biosynthesis CL(16:0/18:1(11Z)/18:1(9Z)/20:4(5Z,8Z,11Z,14Z)) (SMP27179); Cardiolipin Biosynthesis CL(16:0/18:1(11Z)/18:1(9Z)/22:5(4Z,7Z,10Z,13Z,16Z)) (SMP27180); Cardiolipin Biosynthesis CL(16:0/18:1(11Z)/18:1(9Z)/22:5(7Z,10Z,13Z,16Z,19Z)) (SMP27181); Cardiolipin Biosynthesis CL(16:0/18:1(11Z)/18:1(9Z)/22:6(4Z,7Z,10Z,13Z,16Z,19Z)) (SMP27182); Cardiolipin Biosynthesis CL(16:0/18:1(11Z)/18:2(9Z,12Z)/16:0) (SMP27183); Cardiolipin Biosynthesis CL(16:0/18:1(11Z)/18:2(9Z,12Z)/18:1(11Z)) (SMP27184); Cardiolipin Biosynthesis CL(16:0/18:1(11Z)/18:2(9Z,12Z)/18:1(9Z)) (SMP27185); Cardiolipin Biosynthesis CL(16:0/18:1(11Z)/18:2(9Z,12Z)/18:2(9Z,12Z)) (SMP27186); Cardiolipin Biosynthesis CL(16:0/18:1(11Z)/20:4(5Z,8Z,11Z,14Z)/16:0) (SMP27187); Cardiolipin Biosynthesis CL(16:0/18:1(11Z)/20:4(5Z,8Z,11Z,14Z)/18:1(11Z)) (SMP27188); Cardiolipin Biosynthesis CL(16:0/18:1(11Z)/20:4(5Z,8Z,11Z,14Z)/18:1(9Z)) (SMP27189); Cardiolipin Biosynthesis CL(16:0/18:1(11Z)/20:4(5Z,8Z,11Z,14Z)/20:4(5Z,8Z,11Z,14Z)) (SMP27190); Cardiolipin Biosynthesis CL(16:0/18:1(11Z)/22:5(4Z,7Z,10Z,13Z,16Z)/16:0) (SMP27191); Cardiolipin Biosynthesis CL(16:0/18:1(11Z)/22:5(4Z,7Z,10Z,13Z,16Z)/18:1(11Z)) (SMP27192); Cardiolipin Biosynthesis CL(16:0/18:1(11Z)/22:5(4Z,7Z,10Z,13Z,16Z)/18:1(9Z)) (SMP27193); Cardiolipin Biosynthesis CL(16:0/18:1(11Z)/22:5(4Z,7Z,10Z,13Z,16Z)/22:5(4Z,7Z,10Z,13Z,16Z)) (SMP27194); Cardiolipin Biosynthesis CL(16:0/18:1(11Z)/22:5(4Z,7Z,10Z,13Z,16Z)/22:5(7Z,10Z,13Z,16Z,19Z)) (SMP27195); Cardiolipin Biosynthesis CL(16:0/18:1(11Z)/22:5(7Z,10Z,13Z,16Z,19Z)/16:0) (SMP27196); Cardiolipin Biosynthesis CL(16:0/18:1(11Z)/22:5(7Z,10Z,13Z,16Z,19Z)/18:1(11Z)) (SMP27197); Cardiolipin Biosynthesis CL(16:0/18:1(11Z)/22:5(7Z,10Z,13Z,16Z,19Z)/18:1(9Z)) (SMP27198); Cardiolipin Biosynthesis CL(16:0/18:1(11Z)/22:5(7Z,10Z,13Z,16Z,19Z)/22:5(4Z,7Z,10Z,13Z,16Z)) (SMP27199); Cardiolipin Biosynthesis CL(16:0/18:1(11Z)/22:5(7Z,10Z,13Z,16Z,19Z)/22:5(7Z,10Z,13Z,16Z,19Z)) (SMP27200); Cardiolipin Biosynthesis CL(16:0/18:1(11Z)/22:6(4Z,7Z,10Z,13Z,16Z,19Z)/16:0) (SMP27201); Cardiolipin Biosynthesis CL(16:0/18:1(11Z)/22:6(4Z,7Z,10Z,13Z,16Z,19Z)/18:1(11Z)) (SMP27202); Cardiolipin Biosynthesis CL(16:0/18:1(11Z)/22:6(4Z,7Z,10Z,13Z,16Z,19Z)/18:1(9Z)) (SMP27203); Cardiolipin Biosynthesis CL(16:0/18:1(11Z)/22:6(4Z,7Z,10Z,13Z,16Z,19Z)/22:6(4Z,7Z,10Z,13Z,16Z,19Z)) (SMP27204); Cardiolipin Biosynthesis CL(16:0/18:1(9Z)/16:0/18:1(9Z)) (SMP27205); Cardiolipin Biosynthesis CL(16:0/18:1(9Z)/16:0/18:2(9Z,12Z)) (SMP27206); Cardiolipin Biosynthesis CL(16:0/18:1(9Z)/16:0/20:4(5Z,8Z,11Z,14Z)) (SMP27207); Cardiolipin Biosynthesis CL(16:0/18:1(9Z)/16:0/22:5(4Z,7Z,10Z,13Z,16Z)) (SMP27208); Cardiolipin Biosynthesis CL(16:0/18:1(9Z)/16:0/22:5(7Z,10Z,13Z,16Z,19Z)) (SMP27209); Cardiolipin Biosynthesis CL(16:0/18:1(9Z)/16:0/22:6(4Z,7Z,10Z,13Z,16Z,19Z)) (SMP27210); Cardiolipin Biosynthesis CL(16:0/18:1(9Z)/16:1(9Z)/16:0) (SMP27211); Cardiolipin Biosynthesis CL(16:0/18:1(9Z)/16:1(9Z)/16:1(9Z)) (SMP27212); Cardiolipin Biosynthesis CL(16:0/18:1(9Z)/16:1(9Z)/18:1(11Z)) (SMP27213); Cardiolipin Biosynthesis CL(16:0/18:1(9Z)/16:1(9Z)/18:1(9Z)) (SMP27214); Cardiolipin Biosynthesis CL(16:0/18:1(9Z)/18:0/16:0) (SMP27215); Cardiolipin Biosynthesis CL(16:0/18:1(9Z)/18:0/18:0) (SMP27216); Cardiolipin Biosynthesis CL(16:0/18:1(9Z)/18:0/18:1(11Z)) (SMP27217); Cardiolipin Biosynthesis CL(16:0/18:1(9Z)/18:0/18:1(9Z)) (SMP27218); Cardiolipin Biosynthesis CL(16:0/18:1(9Z)/18:1(11Z)/16:0) (SMP27219); Cardiolipin Biosynthesis CL(16:0/18:1(9Z)/18:1(11Z)/16:1(9Z)) (SMP27220); Cardiolipin Biosynthesis CL(16:0/18:1(9Z)/18:1(11Z)/18:0) (SMP27221); Cardiolipin Biosynthesis CL(16:0/18:1(9Z)/18:1(11Z)/18:1(11Z)) (SMP27222); Cardiolipin Biosynthesis CL(16:0/18:1(9Z)/18:1(11Z)/18:1(9Z)) (SMP27223); Cardiolipin Biosynthesis CL(16:0/18:1(9Z)/18:1(11Z)/18:2(9Z,12Z)) (SMP27224); Cardiolipin Biosynthesis CL(16:0/18:1(9Z)/18:1(11Z)/20:4(5Z,8Z,11Z,14Z)) (SMP27225); Cardiolipin Biosynthesis CL(16:0/18:1(9Z)/18:1(11Z)/22:5(4Z,7Z,10Z,13Z,16Z)) (SMP27226); Cardiolipin Biosynthesis CL(16:0/18:1(9Z)/18:1(11Z)/22:5(7Z,10Z,13Z,16Z,19Z)) (SMP27227); Cardiolipin Biosynthesis CL(16:0/18:1(9Z)/18:1(11Z)/22:6(4Z,7Z,10Z,13Z,16Z,19Z)) (SMP27228); Cardiolipin Biosynthesis CL(16:0/18:1(9Z)/18:1(9Z)/16:0) (SMP27229); Cardiolipin Biosynthesis CL(16:0/18:1(9Z)/18:1(9Z)/16:1(9Z)) (SMP27230); Cardiolipin Biosynthesis CL(16:0/18:1(9Z)/18:1(9Z)/18:0) (SMP27231); Cardiolipin Biosynthesis CL(16:0/18:1(9Z)/18:1(9Z)/18:1(11Z)) (SMP27232)